Cardiolipin Biosynthesis CL(20:3(11Z,14Z,17Z)/18:2(9Z,12Z)/16:0/20:4(5Z,8Z,11Z,14Z)) (SMP0703728)

Organism: Rattus norvegicus
Category: Metabolite Pathway / Metabolic
Propagated by homology from SMP02

Description:
Cardiolipin (CL) is an important component of the inner mitochondrial membrane where it constitutes about 20% of the total lipid composition. It is essential for the optimal function of numerous enzymes that are involved in mitochondrial energy metabolism (Wikipedia). Cardiolipin biosynthesis occurs mainly in the mitochondria, but there also exists an alternative synthesis route for CDP-diacylglycerol that takes place in the endoplasmic reticulum. This second route may supplement this pathway. All membrane-localized enzymes are coloured dark green in the image. First, dihydroxyacetone phosphate (or glycerone phosphate) from glycolysis is used by the cytosolic enzyme glycerol-3-phosphate dehydrogenase [NAD(+)] to synthesize sn-glycerol 3-phosphate. Second, the mitochondrial outer membrane enzyme glycerol-3-phosphate acyltransferase esterifies an acyl-group to the sn-1 position of sn-glycerol 3-phosphate to form 1-acyl-sn-glycerol 3-phosphate (lysophosphatidic acid or LPA). Third, the enzyme 1-acyl-sn-glycerol-3-phosphate acyltransferase converts LPA into phosphatidic acid (PA or 1,2-diacyl-sn-glycerol 3-phosphate) by esterifying an acyl-group to the sn-2 position of the glycerol backbone. PA is then transferred to the inner mitochondrial membrane to continue cardiolipin synthesis. Fourth, magnesium-dependent phosphatidate cytidylyltransferase catalyzes the conversion of PA into CDP-diacylglycerol. Fifth, CDP-diacylglycerol--glycerol-3-phosphate 3-phosphatidyltransferase synthesizes phosphatidylglycerophosphate (PGP). Sixth, phosphatidylglycerophosphatase and protein-tyrosine phosphatase dephosphorylates PGP to form phosphatidylglycerol (PG). Last, cardiolipin synthase catalyzes the synthesis of cardiolipin by transferring a phosphatidyl group from a second CDP-diacylglycerol to PG. It requires a divalent metal cation cofactor.

References:
PMID 15057822, PMID 22673903, PMID 15489334, PMID 15632090